One subsystem of AGORA2 Bacillus cereus E33L, a genome-scale metabolic model of Bacillus cereus E33L, version 2.01: 11 reactions and 12 genes.

reaction | equation | compartment | EC | gene rule | PMID
adenylsuccinate lyase | N6-(1,2-Dicarboxyethyl)-AMP <=> AMP + Fumarate | cytosol | 4.3.2.2 | (WP_000625691.1 or BF28_RS29345) or (BF28_RS29345 or WP_000625691.1) | -
adenylosuccinate lyase | (S)-2-[5-Amino-1-(5-phospho-D-ribosyl)imidazole-4-carboxamido]succinate <=> 5-Amino-1-(5-Phospho-D-ribosyl)imidazole-4-carboxamide + Fumarate | cytosol | 4.3.2.2 | (BF28_RS29345 or WP_000625691.1) or (BF28_RS29345 or WP_000625691.1) | -
Phosphoribosylaminoimidazolecarboxamide Formyltransferase | 10-Formyltetrahydrofolate + 5-Amino-1-(5-Phospho-D-ribosyl)imidazole-4-carboxamide <=> 5-Formamido-1-(5-phospho-D-ribosyl)imidazole-4-carboxamide + 5,6,7,8-Tetrahydrofolate | cytosol | 2.1.2.3 | 288681.15.288_12.peg | -
IMP Cyclohydrolase | H2O + IMP <=> 5-Formamido-1-(5-phospho-D-ribosyl)imidazole-4-carboxamide | cytosol | 2.1.2.3, 3.5.4.10 | 288681.15.288_12.peg | -
Glutamine Phosphoribosyldiphosphate Amidotransferase | L-glutamine + H2O + 5-Phospho-alpha-D-ribose 1-diphosphate => L-glutamate + Diphosphate + 5-Phospho-beta-D-ribosylamine | cytosol | 2.4.2.14 | 288681.15.285.peg | -
phosphoribosylglycinamide synthetase | ATP + Glycine + 5-Phospho-beta-D-ribosylamine => ADP + N1-(5-Phospho-D-ribosyl)glycinamide + H+ + phosphate | cytosol | 6.3.4.13 | 288681.15.289.peg | -
phosphoribosylglycinamide formyltransferase, irreversible | 10-Formyltetrahydrofolate + N1-(5-Phospho-D-ribosyl)glycinamide => N2-Formyl-N1-(5-phospho-D-ribosyl)glycinamide + H+ + 5,6,7,8-Tetrahydrofolate | cytosol | 2.1.2.2 | 288681.15.287_3.peg | -
Phosphoribosylformylglycinamidine Synthase | ATP + N2-Formyl-N1-(5-phospho-D-ribosyl)glycinamide + L-glutamine + H2O => ADP + 2-(Formamido)-N1-(5-phospho-D-ribosyl)acetamidine + L-glutamate + H+ + phosphate | cytosol | 6.3.5.3 | 288681.15.282_7.peg or 288681.15.283_6.peg or 288681.15.284_5.peg | -
phosphoribosylaminoimidazole synthase | ATP + 2-(Formamido)-N1-(5-phospho-D-ribosyl)acetamidine => ADP + 5-amino-1-(5-phospho-D-ribosyl)imidazole + 2 H+ + phosphate | cytosol | 6.3.3.1 | 288681.15.286_8.peg | -
Phosphoribosylaminoimidazole carboxylase | 5-amino-1-(5-phospho-D-ribosyl)imidazole + ATP + Bicarbonate => 5-amino-1-(5-phospho-D-ribosyl)imidazole-4-carboxylate + ADP + H+ + phosphate | cytosol | 4.1.1.21 | 288681.15.279_9.peg | -
phosphoribosylaminoimidazolesuccinocarboxamide synthase | 5-amino-1-(5-phospho-D-ribosyl)imidazole-4-carboxylate + L-aspartate + ATP => (S)-2-[5-Amino-1-(5-phospho-D-ribosyl)imidazole-4-carboxamido]succinate + ADP + H+ + phosphate | cytosol | 6.3.2.6 | 288681.15.281_10.peg | -

Subsystem: Purine synthesis